Arthrobacter_sp__Leaf145_SEED_model (roschlec/phdproject): Porphyrin and chlorophyll metabolism
Organism: Arthrobacter sp. Leaf145
25 reactions and 20 genes.
The model file names no subsystems; reactions are grouped by the subsystem or pathway that their identifiers have in BiGG, VMH, KEGG or MetaCyc, so a group may be only a fragment of its pathway.

1. Uroporphyrinogen I carboxy-lyase (rxn03384_c0), EC 4.1.1.37
   4 H+ + UroporphyrinogenI <=> 4 CO2 + CoproporphyrinogenI  (cytosol_0)
   Genes: fig|1736274.4.peg.595

2. 5 aminolevulinate hydro lyase adding 5 aminolevulinate and cyclizing porphobilinogen forming (rxn00029_c0), EC 4.2.1.24
   2 5-Aminolevulinate => 2 H2O + H+ + Porphobilinogen  (cytosol_0)
   Genes: fig|1736274.4.peg.601

3. porphobilinogen 4 2 carboxyethyl 3 carboxymethylpyrrol 2 ylmethyltransferase hydrolysing (rxn00060_c0), EC 2.5.1.61, 4.3.1.8
   H2O + 4 Porphobilinogen => 4 NH3 + Hydroxymethylbilane  (cytosol_0)
   Genes: fig|1736274.4.peg.599

4. Hydroxymethylbilane hydro-lyase(cyclizing) (rxn02264_c0), EC 4.2.1.75
   Hydroxymethylbilane <=> H2O + UroporphyrinogenIII  (cytosol_0)
   Genes: (fig|1736274.4.peg.2465 or fig|1736274.4.peg.600) or fig|1736274.4.peg.4147

5. Uroporphyrinogen-III carboxy-lyase (rxn02288_c0), EC 4.1.1.37
   4 H+ + UroporphyrinogenIII <=> 4 CO2 + CoproporphyrinogenIII  (cytosol_0)
   Genes: fig|1736274.4.peg.595

6. Coproporphyrinogen:oxygen oxidoreductase(decarboxylating) (rxn02303_c0), EC 1.3.3.3
   O2 + 2 H+ + CoproporphyrinogenIII <=> 2 H2O + 2 CO2 + ProtoporphyrinogenIX  (cytosol_0)
   Genes: fig|1736274.4.peg.3004

7. Protoporphyrinogen-IX:oxygen oxidoreductase (rxn02304_c0), EC 1.3.3.4
   3 O2 + 2 ProtoporphyrinogenIX <=> 6 H2O + 2 Protoporphyrin  (cytosol_0)
   Genes: fig|1736274.4.peg.596

8. protoheme ferro lyase protoporphyrin forming (rxn00224_c0), EC 4.99.1.1
   Protoporphyrin + Fe2+ <=> Heme + 2 H+  (cytosol_0)
   Genes: fig|1736274.4.peg.598

9. protoheme IX farnesyltransferase (rxn08707_c0), EC 2.5.1.-
   H2O + Heme + Farnesyldiphosphate <=> PPi + H+ + hemeO  (cytosol_0)
   Genes: fig|1736274.4.peg.2850

10. (S)-4-Amino-5-oxopentanoate 4,5-aminomutase (rxn01629_c0), EC 5.4.3.8
   5-Aminolevulinate <=> L-Glutamate1-semialdehyde  (cytosol_0)
   Genes: fig|1736274.4.peg.3284 or fig|1736274.4.peg.603

11. L glutamate semialdehyde NADP oxidoreductaseL glutamyl tRNAGlu forming (rxn06591_c0), EC 1.2.1.70
   NADPH + H+ + L-Glutamyl-tRNA-Glu <=> NADP + L-Glutamate1-semialdehyde + tRNA-Glu  (cytosol_0)
   Genes: fig|1736274.4.peg.594

12. L-Glutamate:tRNA(Glu) ligase (AMP-forming) (rxn06937_c0), EC 6.1.1.17, 6.1.1.24
   ATP + L-Glutamate + tRNA-Glu => PPi + AMP + H+ + L-Glutamyl-tRNA-Glu  (cytosol_0)
   Genes: fig|1736274.4.peg.878

13. precorrin-8X methylmutase (rxn04052_c0), EC 5.4.1.2, 5.4.99.60
   2 H+ + Cobalt-precorrin 8 <=> Cobyrinate  (cytosol_0)
   Genes: fig|1736274.4.peg.3394

14. cobalt precorrin 5A acylhydrolase (rxn07586_c0), EC 3.7.1.12
   H2O + Cobalt-precorrin 5 <=> Acetaldehyde + Cobalt-precorrin 5B  (cytosol_0)
   Genes: fig|1736274.4.peg.2805

15. S-Adenosyl-L-methionine:uroporphyrin-III C-methyltransferase (rxn02056_c0), EC 4.99.1.4
   2 H+ + Siroheme <=> Sirohydrochlorin + Fe2+  (cytosol_0)
   Genes: fig|1736274.4.peg.260 or fig|1736274.4.peg.244

16. Fe(II):oxygen oxidoreductase (rxn00056_c0), EC 1.16.3.1
   O2 + 4 H+ + 4 Fe2+ <=> 2 H2O + 4 fe3  (cytosol_0)
   Genes: fig|1736274.4.peg.3814

17. Precorrin 8X 11,12-methylmutase (rxn03512_c0), EC 5.4.1.2, 5.4.99.61
   3 H+ + Precorrin 8 <=> Hydrogenobyrinate  (cytosol_0)
   Genes: fig|1736274.4.peg.3394

18. Nicotinate nucleotide dimethylbenzimidazole phospho D ribosyltransferase (rxn02897_c0), EC 2.4.2.21
   Dimethylbenzimidazole + Nicotinate ribonucleotide => Niacin + H+ + alpha-Ribazole 5'-phosphate  (cytosol_0)
   Genes: unknown gene

19. alpha-ribazole 5-phosphate phosphatase (rxn03150_c0), EC 3.1.3.73
   alpha-Ribazole 5'-phosphate + H2O => alpha-Ribazole + Phosphate  (cytosol_0)
   Genes: unknown gene

20. Adenosylcobalamin 5'-phosphate synthase (rxn03538_c0), EC 2.7.8.26
   alpha-Ribazole + Adenosylcobinamide-GDP => Calomide + H+ + GMP  (cytosol_0)
   Genes: unknown gene

21. S-Adenosyl-L-methionine:uroporphyrin-III C-methyltransferase (rxn02774_c0), EC 1.3.1.76
   NAD + Precorrin 2 => NADH + 2 H+ + Sirohydrochlorin  (cytosol_0)
   Genes: unknown gene

22. ATP:cobinamide Cobeta-adenosyltransferase (rxn05029_c0), EC 2.5.1.17
   ATP + H+ + Cobinamide => Adenosyl cobinamide + Triphosphate  (cytosol_0)
   Genes: unknown gene

23. Adenosyl cobinamide kinase (rxn03536_c0), EC 2.7.1.156
   ATP + Adenosyl cobinamide <=> ADP + H+ + Adenosyl cobinamide phosphate  (cytosol_0)
   Genes: fig|1736274.4.peg.1313

24. rxn04413 (rxn04413_c0), EC 2.7.1.156
   GTP + Adenosyl cobinamide <=> GDP + H+ + Adenosyl cobinamide phosphate  (cytosol_0)
   Genes: fig|1736274.4.peg.1313

25. Adenosyl cobinamide phosphate guanyltransferase (rxn03537_c0), EC 2.7.7.62
   Adenosyl cobinamide phosphate + GTP => PPi + H+ + Adenosylcobinamide-GDP  (cytosol_0)
   Genes: unknown gene